Biotin metabolism in Citrobacter freundii ATCC 8090
Subsystem of AGORA2 Citrobacter freundii ATCC 8090, a genome-scale metabolic model of Citrobacter freundii ATCC 8090, version 2.01. It holds 19 reactions and 14 genes.

- L-alanine + H+ + Pimeloyl-CoA ⇌ 8-Amino-7-oxononanoate + CO2 + CoA in the cytosol. 8-amino-7-oxononanoate synthase (EC 2.3.1.47), encoded by g.23271.CDS.1682.
- 8-Amino-7-oxononanoate + S-Adenosyl-L-methionine ⇌ S-Adenosyl-4-methylthio-2-oxobutanoate + 7,8-Diaminononanoate in the cytosol. adenosylmethionine-8-amino-7-oxononanoate transaminase (EC 2.6.1.62), encoded by 1006003.3.peg.1136.
- ATP + CO2 + 7,8-Diaminononanoate → ADP + Dethiobiotin + 3 H+ + phosphate in the cytosol. dethiobiotin synthase (EC 6.3.3.3), encoded by 1006003.3.peg.1132 or 1006003.3.peg.610.
- S-Adenosyl-L-methionine + Dethiobiotin + Sulfur → Biotin + 5-Deoxyadenosine + H+ + L-methionine in the cytosol. Biotin synthase (EC 2.8.1.6), encoded by 1006003.3.peg.1135.
- L-alanine + H+ + Pimeloyl-ACP ⇌ 8-Amino-7-oxononanoate + acyl carrier protein + CO2 in the cytosol. 8-amino-7-oxononanoate synthase (pimeloyl-ACP) (EC 2.3.1.47), encoded by 1006003.3.peg.1134.
- d-biotin d-sulfoxide + H+ + NADH → Biotin + H2O + NAD+ in the cytosol. Biotin sulfoxide reductase (EC 1.-.-.-), encoded by g.23271.CDS.1299.
- d-biotin d-sulfoxide + H+ + NADPH → Biotin + H2O + NADP+ in the cytosol. Biotin sulfoxide reductase (EC 1.-.-.-), encoded by g.23271.CDS.1299.
- Holocarboxylase (biotin covalent bound to Lys residue of apoC) + ATP + Bicarbonate → ADP + Carboxybiotin-carboxyl-carrier protein + H+ + phosphate in the cytosol. biotin-carboxyl-carrier-protein:carbon-dioxide ligase (ADP-forming), encoded by (g.23271.CDS.3263) and (g.23271.CDS.4541) and (g.23271.CDS.3620).
- Biocytin + H2O → Biotin + L-lysine in the cytosol. Biotinidase (Biotin) (EC 3.5.1.12), encoded by g.23271.CDS.2425 or g.23271.CDS.3039.
- S-Adenosyl-L-methionine + Malonyl-CoA → S-Adenosyl-L-homocysteine + Malonyl-CoA methyl ester in the cytosol. Malonyl-CoA methyltransferase BioC (EC 2.1.1.197), no gene assigned.
- H+ + Malonyl-[acyl-carrier protein] + Malonyl-CoA methyl ester → 3-ketoglutaryl-ACP methyl ester + CO2 + CoA in the cytosol. Malonyl-CoA condensation catalyzed by FabH, encoded by 1006003.3.peg.1133.
- 3-ketoglutaryl-ACP methyl ester + H+ + NADPH → 3-hydroxyglutaryl-ACP methyl ester + NADP+ in the cytosol. 3-ketoacyl-ACP-reductase (FabG), encoded by 1006003.3.peg.1133.
- 3-hydroxyglutaryl-ACP methyl ester → Enoylglutaryl-ACP methyl ester + H2O in the cytosol. 3-hydroxyacyl-ACP-dehydratase (FabZ), encoded by 1006003.3.peg.1133.
- Enoylglutaryl-ACP methyl ester + H+ + NADPH → Glutaryl-ACP methyl ester + NADP+ in the cytosol. Enoyl-ACP-reductase (FabI), encoded by 1006003.3.peg.1133.
- Glutaryl-ACP methyl ester + H+ + Malonyl-[acyl-carrier protein] → 3-ketopimeloyl-ACP methyl ester + acyl carrier protein + CO2 in the cytosol. Glutaryl-ACP condensation catalyzed by FabB or FabF, encoded by 1006003.3.peg.1133.
- 3-ketopimeloyl-ACP methyl ester + H+ + NADPH → 3-hydroxypimeloyl-ACP methyl ester + NADP+ in the cytosol. 3-ketoacyl-ACP-reductase (FabG), encoded by 1006003.3.peg.1133.
- 3-hydroxypimeloyl-ACP methyl ester → Enoylpimeloyl-ACP methyl ester + H2O in the cytosol. 3-hydroxyacyl-ACP-dehydratase (FabZ), encoded by 1006003.3.peg.1133.
- Enoylpimeloyl-ACP methyl ester + H+ + NADPH → NADP+ + Pimeloyl-ACP methyl ester in the cytosol. Enoyl-ACP-reductase (FabI), encoded by 1006003.3.peg.1133.
- H2O + Pimeloyl-ACP methyl ester → H+ + methanol + Pimeloyl-ACP in the cytosol. Cleavage of ester from pimeloyl-ACP methyl ester (BioH) (EC 3.1.1.85), encoded by 1006003.3.peg.1696.

Genes: 1006003.3.peg.1133, 1006003.3.peg.1136, g.23271.CDS.1682, 1006003.3.peg.1134, g.23271.CDS.1299, g.23271.CDS.3263, g.23271.CDS.4541, g.23271.CDS.3620, g.23271.CDS.2425, g.23271.CDS.3039, 1006003.3.peg.1135, 1006003.3.peg.1132, 1006003.3.peg.610, 1006003.3.peg.1696